One subsystem of 1749074.0 (lanl/friendlyNets), a genome-scale metabolic model of Mycoplasma sp. (ex Biomphalaria glabrata): 3 reactions.
The model file names no subsystems; reactions are grouped by the subsystem or pathway that their identifiers have in BiGG, VMH, KEGG or MetaCyc, so a group may be only a fragment of its pathway.

reaction | equation | compartment | EC | gene rule | PMID
rxn43975_c0 | ATP + Mevalonic acid → (3R)-5-hydroxy-3-methyl-3-(phosphonatooxy)pentanoate + ADP + H+ | cytosol | 2.7.1.185 | - | -
(R)-mevalonate 3-phosphate 5-hosphotransferase | ATP + (3R)-5-hydroxy-3-methyl-3-(phosphonatooxy)pentanoate → (3R)-3-methyl-3,5-bis(phosphonatooxy)pentanoate + ADP + H+ | cytosol | 2.7.1.186 | - | -
rxn41263_c0 | H+ + (3R)-3-methyl-3,5-bis(phosphonatooxy)pentanoate → Isopentenyl phosphate + Phosphate + CO2 | cytosol | 4.1.1.110 | - | -

Subsystem: mevalonate pathway III (archaea)